One subsystem of Sbicolor_v3.1.1_model (samseaver/Biochem_Informed_Mechanistic_Gradient_Opt), a genome-scale metabolic model of an organism or community that the file does not name: 5 reactions and 4 genes.
The model file names no subsystems; reactions are grouped by the subsystem or pathway that their identifiers have in BiGG, VMH, KEGG or MetaCyc, so a group may be only a fragment of its pathway.

1. Tetrahydrofolate:L-glutamate gamma-ligase (ADP-forming), EC 6.3.2.17
   ATP + L-Glutamate + Tetrahydrofolate => ADP + Phosphate + H+ + THF-L-glutamate  (stroma)
   Genes: Sobic.001G535500 or Sobic.001G201900

2. Tetrahydrofolate:L-glutamate gamma-ligase (ADP-forming), EC 6.3.2.17
   ADP + Phosphate + H+ + THF-L-glutamate => ATP + L-Glutamate + Tetrahydrofolate  (stroma)
   Genes: Sobic.001G535500 or Sobic.001G201900

3. chorismate:L-glutamine aminotransferase, EC 2.6.1.85
   L-Glutamate + ADC => L-Glutamine + Chorismate  (stroma)
   Genes: Sobic.010G250200 and Sobic.010G250200

4. chorismate:L-glutamine aminotransferase, EC 2.6.1.85
   L-Glutamine + Chorismate => L-Glutamate + ADC  (stroma)
   Genes: Sobic.010G250200 and Sobic.010G250200

5. 4-amino-4-deoxychorismate pyruvate-lyase, EC 4.1.3.38
   ADC => Pyruvate + H+ + ABEE  (stroma)
   Genes: Sobic.004G122800

Subsystem: Folate biosynthesis